Generated from the BioCyc Pathway/Genome Database Methylococcus capsulatus Bath (xinlia/BuildGEM): superpathway of chorismate metabolism
Organism: an organism or community that the file does not name
26 reactions and 27 genes.
The model file names no subsystems; reactions are grouped by the subsystem or pathway that their identifiers have in BiGG, VMH, KEGG or MetaCyc, so a group may be only a fragment of its pathway.

1. Shikimate:NADP+ 5-oxidoreductase, EC 1.1.1.25
   H+ + 3-dehydroshikimate + NADPH -> shikimate + NADP+  (CCO-CYTOSOL)
   Genes: MCA2794

2. ATP:shikimate 3-phosphotransferase, EC 2.7.1.71
   shikimate + ATP -> H+ + shikimate 3-phosphate + ADP  (CCO-CYTOSOL)
   Genes: MCA0330

3. GTP 7,8-8,9-dihydrolase, EC 3.5.4.16
   GTP + H2O -> H+ + formate + 7,8-dihydroneopterin 3'-triphosphate  (CCO-CYTOSOL)
   Genes: MCA1670

4. Dimethylallyl-diphosphate:isopentenyl-diphosphate, EC 2.5.1.1
   prenyl diphosphate + 3-methylbut-3-en-1-yl diphosphate -> geranyl diphosphate + diphosphate  (CCO-CYTOSOL)
   Genes: MCA0818

5. Geranyl-diphosphate:isopentenyl-diphosphate geranyltrans-transferase, EC 2.5.1.10
   geranyl diphosphate + 3-methylbut-3-en-1-yl diphosphate -> (2E,6E)-farnesyl diphosphate + diphosphate  (CCO-CYTOSOL)
   Genes: MCA0818

6. Octaprenyl pyrophosphate synthase, EC 2.5.1.90
   (2E,6E)-farnesyl diphosphate + 5 3-methylbut-3-en-1-yl diphosphate -> all-trans-octaprenyl diphosphate + 5 diphosphate  (CCO-CYTOSOL)
   Genes: MCA2996

7. N-(5-Phospho-D-ribosyl)anthranilate:pyrophosphate, EC 2.4.2.18
   N-(5-phosphoribosyl)-anthranilate + diphosphate <-> anthranilate + 5-phospho-alpha-D-ribose 1-diphosphate  (CCO-CYTOSOL)
   Genes: MCA2586

8. Chorismate pyruvate-lyase (amino-accepting), EC 4.1.3.27
   chorismate + L-glutamine <-> H+ + anthranilate + L-glutamate + pyruvate  (CCO-CYTOSOL)
   Genes: MCA2585 or MCA2584

9. 7,8-dihydropteroate:L-glutamate ligase (ADP-forming), EC 6.3.2.12
   L-glutamate + 7,8-dihydropteroate + ATP -> H+ + 7,8-dihydrofolate monoglutamate + phosphate + ADP  (CCO-CYTOSOL)
   Genes: MCA2492

10. L-Tyrosine:2-oxoglutarate aminotransferase, EC 2.6.1.1, 2.6.1.27, 2.6.1.5, 2.6.1.57
   3-(4-hydroxyphenyl)pyruvate + L-glutamate -> L-tyrosine + 2-oxoglutarate  (CCO-CYTOSOL)
   Genes: MCA1417 or MCA1113 or MCA2202

11. L-Phenylalanine:2-oxoglutarate aminotransferase, EC 2.6.1.1, 2.6.1.27, 2.6.1.57
   L-phenylalanine + 2-oxoglutarate <-> 3-phenyl-2-oxopropanoate + L-glutamate  (CCO-CYTOSOL)
   Genes: MCA2202 or MCA1417 or MCA1113

12. Prephenate hydro-lyase (decarboxylating), EC 4.2.1.51
   H+ + prephenate <-> 3-phenyl-2-oxopropanoate + H2O + CO2  (CCO-CYTOSOL)
   Genes: MCA1418

13. 2-Amino-4-hydroxy-6-(D-erythro-1,2,3-trihydroxypropyl)-7,8-, EC 4.1.2.25
   D-erythro-7,8-dihydroneopterin -> glycolaldehyde + 6-(hydroxymethyl)-7,8-dihydropterin  (CCO-CYTOSOL)
   Genes: MCA2988

14. ATP:2-amino-4-hydroxy-6-hydroxymethyl-7,8-dihydropteridine, EC 2.7.6.3
   6-(hydroxymethyl)-7,8-dihydropterin + ATP -> H+ + (7,8-dihydropterin-6-yl)methyl diphosphate + AMP  (CCO-CYTOSOL)
   Genes: MCA2987 or MCA2313

15. 2-Amino-4-hydroxy-6-hydroxymethyl-7,8-dihydropteridine-, EC 2.5.1.15
   (7,8-dihydropterin-6-yl)methyl diphosphate + 4-aminobenzoate -> 7,8-dihydropteroate + diphosphate  (CCO-CYTOSOL)
   Genes: MCA2317

16. 5-O-(1-Carboxyvinyl)-3-phosphoshikimate phosphate-lyase, EC 4.2.3.5
   5-enolpyruvoyl-shikimate 3-phosphate -> phosphate + chorismate  (CCO-CYTOSOL)
   Genes: MCA0702

17. chorismate pyruvate-lyase (4-hydroxybenzoate-forming), EC 4.1.3.40
   chorismate -> 4-hydroxybenzoate + pyruvate  (CCO-CYTOSOL)
   Genes: MCA1335

18. Chorismate pyruvatemutase, EC 5.4.99.5
   chorismate <-> prephenate  (CCO-CYTOSOL)
   Genes: MCA1418

19. Prephenate:NAD+ oxidoreductase(decarboxylating), EC 1.3.1.12
   prephenate + NAD+ -> 3-(4-hydroxyphenyl)pyruvate + CO2 + NADH  (CCO-CYTOSOL)
   Genes: MCA1416

20. chorismate:L-glutamine aminotransferase, EC 2.6.1.85
   chorismate + L-glutamine -> 4-amino-4-deoxychorismate + L-glutamate  (CCO-CYTOSOL)
   Genes: MCA2870

21. 4-amino-4-deoxychorismate pyruvate-lyase, EC 4.1.3.38
   4-amino-4-deoxychorismate -> H+ + 4-aminobenzoate + pyruvate  (CCO-CYTOSOL)
   Genes: MCA1998

22. Phosphoenolpyruvate:D-erythrose-4-phosphate, EC 2.5.1.54
   phosphoenolpyruvate + D-erythrose 4-phosphate + H2O -> 3-deoxy-D-arabino-heptulosonate 7-phosphate + phosphate  (CCO-CYTOSOL)
   Genes: MCA1076

23. N-(5-Phospho-beta-D-ribosyl)anthranilate ketol-isomerase, EC 5.3.1.24
   N-(5-phosphoribosyl)-anthranilate -> 1-(2-carboxyphenylamino)-1-deoxy-D-ribulose 5-phosphate  (CCO-CYTOSOL)
   Genes: MCA2496

24. 1-(2-Carboxyphenylamino)-1-deoxy-D-ribulose-5-phosphate, EC 4.1.1.48
   H+ + 1-(2-carboxyphenylamino)-1-deoxy-D-ribulose 5-phosphate -> (1S,2R)-1-C-(indol-3-yl)glycerol 3-phosphate + CO2 + H2O  (CCO-CYTOSOL)
   Genes: MCA2587

25. (1S,2R)-1-C-(indol-3-yl)glycerol 3-phosphate, EC 4.1.2.8
   (1S,2R)-1-C-(indol-3-yl)glycerol 3-phosphate -> indole + D-glyceraldehyde 3-phosphate  (CCO-CYTOSOL)
   Genes: MCA2494

26. L-Serine hydro-lyase (adding indoleglycerol-phosphate), EC 4.2.1.122
   L-serine + indole -> L-tryptophan + H2O  (CCO-CYTOSOL)
   Genes: MCA2494 or MCA2495